O-glycan degradation in Escherichia coli DEC15C
Subsystem of AGORA2 Escherichia coli DEC15C, a genome-scale metabolic model of Escherichia coli DEC15C, version 2.01. It holds 4 reactions and 2 genes.

1. GD1b synthase (GD1BS)
   CMP-N-acetyl-beta-neuraminate(2-) + ganglioside GM1 <-> CMP + GD1b + H+  (cytosol)
   Genes: WP_000347237.1 or BE64_RS22410

2. GD2 synthase (GD2S)
   N-Acetyl-D-galactosaminyl-1,4-beta-N-acetylneuraminyl-2,3-alpha-D- galactosyl-1,4-beta-D-glucosylceramide + CMP-N-acetyl-beta-neuraminate(2-) <-> CMP + GD2 + H+  (cytosol)
   Genes: WP_000347237.1 or BE64_RS22410

3. GQ1 synthase (GQ1S)
   CMP-N-acetyl-beta-neuraminate(2-) + GT1a <-> CMP + GQ1 + H+  (cytosol)
   Genes: WP_000347237.1 or BE64_RS22410

4. GT1b synthase (GT1BS)
   CMP-N-acetyl-beta-neuraminate(2-) + N-acetylneuraminosyl-D-galactosyl-N-acetyl-D-galactosaminyl-(N-acetylneuraminosyl)-D-galactosyl-D-glucosylceramide dianion <-> CMP + GT1b + H+  (cytosol)
   Genes: BE64_RS22410 or WP_000347237.1

Genes: WP_000347237.1, BE64_RS22410